DNA replication - Wolbachia endosymbiont of Frankliniella intonsa
KEGG pathway wend03030
Organism: Wolbachia endosymbiont of Frankliniella intonsa (Prokaryotes > Bacteria > Alphaproteobacteria > Wolbachia)
Projected from a reference pathway through KEGG orthologs, so not all of it need apply to this organism.
Class: Genetic Information Processing > Replication and repair

A complex network of interacting proteins and enzymes is required for DNA replication. Generally, DNA replication follows a multistep enzymatic pathway. At the DNA replication fork, a DNA helicase (DnaB or MCM complex) precedes the DNA synthetic machinery and unwinds the duplex parental DNA in cooperation with the SSB or RPA. On the leading strand, replication occurs continuously in a 5 to 3 direction, whereas on the lagging strand, DNA replication occurs discontinuously by synthesis and joining of short Okazaki fragments. In prokaryotes, the leading strand replication apparatus consists of a DNA polymerase (pol III core), a sliding clamp (beta), and a clamp loader (gamma delta complex). The DNA primase (DnaG) is needed to form RNA primers. Normally, during replication of the lagging-strand DNA template, an RNA primer is removed either by an RNase H or by the 5 to 3 exonuclease activity of DNA pol I, and the DNA ligase joins the Okazaki fragments. In eukaryotes, three DNA polymerases (alpha, delta, and epsilon) have been identified. DNA primase forms a permanent complex with DNA polymerase alpha. PCNA and RFC function as a clamp and a clamp loader. FEN 1 and RNase H1 remove the RNA from the Okazaki fragments and DNA ligase I joins the DNA.

## Genes
dnaQ (M3L71_00605): DNA polymerase III subunit epsilon [K02342; EC 2.7.7.7]
dnaE (M3L71_07505): DNA polymerase III subunit alpha [K02337; EC 2.7.7.7]
dnaX (M3L71_07870): DNA polymerase III subunit gamma/tau [K02343; EC 2.7.7.7]
M3L71_05445: DNA polymerase III subunit delta' [K02341; EC 2.7.7.7]
M3L71_05100: DNA polymerase III subunit delta [K02340; EC 2.7.7.7]
dnaN (M3L71_07845): DNA polymerase III subunit beta [K02338; EC 2.7.7.7]
M3L71_05420: replicative DNA helicase [K02314; EC 5.6.2.3]
dnaG (M3L71_03605): DNA primase [K02316; EC 2.7.7.101]
ssb (M3L71_01440): single-stranded DNA-binding protein [K03111]
rnhA (M3L71_04225): ribonuclease HI [K03469; EC 3.1.26.4]
M3L71_07375: ribonuclease HII [K03470; EC 3.1.26.4]
ligA (M3L71_03780): NAD-dependent DNA ligase LigA [K01972; EC 6.5.1.2]
